Galactose metabolism in Methanococcus maripaludis X1
Subsystem of Path2Models BMID000000141136, a genome-scale metabolic model of Methanococcus maripaludis X1. It holds 6 reactions and 5 genes.
The model assigns no subsystems; reactions are grouped by the KEGG pathway of their KEGG reaction, so a group may be only a fragment of its pathway. Arrows are two-way because the pipeline did not curate directions.

1. UTP:alpha-D-glucose-1-phosphate uridylyltransferase, EC 2.7.7.9
   H(+) + diphosphate(3-) + UDP-D-glucose(2-) <-> H(+) + UTP (3-) + alpha-D-glucose 1-phosphate(2-)  (intracellular)
   Genes: galU [GYY_06275] or MetaCyc_GH1C_1253_MONOMER

2. alpha-D-Glucose 1-phosphate 1,6-phosphomutase, EC 5.4.2.10, 5.4.2.2, 5.4.2.5, 5.4.2.6, 5.4.2.8
   alpha-D-glucose 6-phosphate(2-) <-> alpha-D-glucose 1-phosphate(2-)  (intracellular)
   Genes: MetaCyc_GH1C_1242_MONOMER

3. UDP-glucose 4-epimerase, EC 5.1.3.2
   UDP-D-glucose(2-) <-> UDP-alpha-D-galactose  (intracellular)
   Genes: GYY_RS06120 [GYY_06270]

4. UDP-D-galactopyranose furanomutase, EC 5.4.99.9
   UDP-alpha-D-galactose <-> UDP-alpha-D-galactofuranose  (intracellular)

5. ATP:alpha-D-glucose 6-phosphotransferase, EC 2.7.1.1, 2.7.1.2
   H(+) + alpha-D-glucose 6-phosphate(2-) + ADP <-> ATP + alpha-D-glucose  (intracellular)
   Genes: pfkC [GYY_07315]

6. alpha-D-Glucose 6-phosphate phosphohydrolase, EC 3.1.3.9
   H2O + alpha-D-glucose 6-phosphate(2-) <-> phosphate + alpha-D-glucose  (intracellular)
   Genes: pfkC [GYY_07315]

Genes: galU, MetaCyc_GH1C_1253_MONOMER, GYY_RS06120, pfkC, MetaCyc_GH1C_1242_MONOMER